One subsystem of 123 (SBRG/bigg_models), a genome-scale metabolic model of an organism or community that the file does not name: 20 reactions and 15 genes.

reaction | equation | compartment | EC | gene rule | PMID
Octadecenoate transport via proton symport | H+ [periplasm] + octadecenoate (n-C18:1) [periplasm] → H+ [cytosol] + octadecenoate (n-C18:1) [cytosol] | several | - | EC55989_2590 | -
GLYBt6pp | Glycine betaine [periplasm] + H+ [periplasm] ⇌ H+ [cytosol] + Glycine betaine [cytosol] | several | - | EC55989_4601 | -
Hexadecanoate transport via proton symport | Hexadecanoate (n-C16:0) [periplasm] + H+ [periplasm] → Hexadecanoate (n-C16:0) [cytosol] + H+ [cytosol] | several | - | EC55989_2588 | -
1-deoxy-d-xyluose transport | 1-deoxy-D-xylulose [extracellular] ⇌ 1-deoxy-D-xylulose [periplasm] | several | - | EC55989_0265 or EC55989_1512 or EC55989_2470 | -
Chitobiose transport via PTS | Phosphoenolpyruvate [cytosol] + Chitobiose [periplasm] → chitobiose-6-phosphate [cytosol] + Pyruvate [cytosol] | several | - | EC55989_1904 and EC55989_1906 and EC55989_1905 and EC55989_2705 and EC55989_2706 | - Closed in the default model.
Nicotinamide riboside transport | N-Ribosylnicotinamide [periplasm] → N-Ribosylnicotinamide [cytosol] | several | - | EC55989_0730 | -
Octadecanoate transport via proton symport | H+ [periplasm] + octadecanoate (n-C18:0) [periplasm] → octadecanoate (n-C18:0) [cytosol] + H+ [cytosol] | several | - | EC55989_2590 | -
L-gulonate transport | L-gulonate [extracellular] ⇌ L-gulonate [periplasm] | several | - | EC55989_0265 or EC55989_1512 or EC55989_2470 | -
Tetradecanoate transport via proton symport | tetradecanoate (n-C14:0) [periplasm] + H+ [periplasm] → H+ [cytosol] + tetradecanoate (n-C14:0) [cytosol] | several | - | EC55989_2592 | -
Dodecanoate transport via proton symport | H+ [periplasm] + Dodecanoate (n-C12:0) [periplasm] → Dodecanoate (n-C12:0) [cytosol] + H+ [cytosol] | several | - | EC55989_2592 | -
Myo-inositol transport | myo-Inositol [periplasm] + H+ [periplasm] → myo-Inositol [cytosol] + H+ [cytosol] | several | - | - | -
INSTt2r | H+ [extracellular] + myo-Inositol [extracellular] ⇌ H+ [cytosol] + myo-Inositol [cytosol] | several | - | - | -
Tricarballylate transport into periplasm | tricarballylate [extracellular] → tricarballylate [periplasm] | several | - | - | -
L-leucine transport in via sodium symport | Sodium [periplasm] + L-Leucine [periplasm] ⇌ Sodium [cytosol] + L-Leucine [cytosol] | several | - | EC55989_0410 | -
4-hydroxy-L-threonine transport | 4-Hydroxy-L-threonine [extracellular] ⇌ 4-Hydroxy-L-threonine [periplasm] | several | - | EC55989_0265 or EC55989_1512 or EC55989_2470 | -
S-methylmethionine permease (periplasm) | H+ [periplasm] + S-Methyl-L-methionine [periplasm] → H+ [cytosol] + S-Methyl-L-methionine [cytosol] | several | - | - | -
Butyrate transport via proton symport, reversible (periplasm) | H+ [periplasm] + Butyrate (n-C4:0) [periplasm] ⇌ Butyrate (n-C4:0) [cytosol] + H+ [cytosol] | several | - | - | -
D-allose transport via ABC system (periplasm) | ATP [cytosol] + H2O [cytosol] + D-Allose [periplasm] → Phosphate [cytosol] + ADP [cytosol] + H+ [cytosol] + D-Allose [cytosol] | several | - | - | -
Indole transport via proton symport, irreversible (periplasm) | Indole [cytosol] + H+ [cytosol] → H+ [periplasm] + Indole [periplasm] | several | - | EC55989_0476 | -
Acetoacetate transport via proton symport  (periplasm) | H+ [periplasm] + Acetoacetate [periplasm] ⇌ H+ [cytosol] + Acetoacetate [cytosol] | several | - | - | -

Genes: EC55989_2590, EC55989_4601, EC55989_2588, EC55989_0265, EC55989_1512, EC55989_2470, EC55989_1904, EC55989_1906, EC55989_1905, EC55989_2705, EC55989_2706, EC55989_0730, EC55989_2592, EC55989_0410, EC55989_0476

Subsystem: Transport